Phosphatidylcholine Biosynthesis PC(22:6(4Z,7Z,10Z,13Z,16Z,19Z)/22:1(13Z)) (SMP0014990, PW015861)

Organism: Homo sapiens
Category: Metabolite Pathway / Metabolic

Summary:
Phosphatidylcholines (PC) are a class of phospholipids that incorporate a phosphocholine headgroup into a diacylglycerol backbone. They are the most abundant phospholipid in eukaryotic cell membranes and has both structural and signalling roles. In eukaryotes, there exist two phosphatidylcholine biosynthesis pathways: the Kennedy pathway and the methylation pathway. The Kennedy pathway begins with the direct phosphorylation of free choline into phosphocholine followed by conversion into CDP-choline and subsequently phosphatidylcholine. It is the major synthesis route in animals. The methylation pathway involves the 3 successive methylations of phosphatidylethanolamine to form phosphatidylcholine. The first reaction of the Kennedy pathway involves the cytosol-localized enzyme choline/ethanolamine kinase catalyzing the conversion of choline into phosphocholine. Second, choline-phosphate cytidylyltransferase, localized to the endoplasmic reticulum membrane, catalyzes the conversion of phosphocholine to CDP-choline. Last, choline/ethanolaminephosphotransferase catalyzes phosphatidylcholine biosynthesis from CDP-choline. It requires either magnesium or manganese ions as cofactors. A parallel Kennedy pathway forms phosphatidylethanolamine from ethanolamine - the only difference being a different enzyme, ethanolamine-phosphate cytidylyltransferase, catalyzing the second step. Phosphatidylethanolamine is also synthesized from phosphatidylserine in the mitochondrial membrane by phosphatidylserine decarboxylase. Phosphatidylethanolamine funnels into the methylation pathway in which phosphatidylethanolamine N-methyltransferase (PEMT) then catalyzes three sequential N-methylation steps to convert phosphatidylethanolamine to phosphatidylcholine. PEMT uses S-adenosyl-L-methionine as a methyl donor.

Reactions:
1. Ethanolamine + Adenosine triphosphate => Adenosine diphosphate + Hydrogen Ion + O-Phosphoethanolamine; catalysed by Choline kinase alpha (CHKA); EC 2.7.1.82
2. Cytidine triphosphate + O-Phosphoethanolamine => CDP-Ethanolamine + Pyrophosphate; catalysed by Ethanolamine-phosphate cytidylyltransferase (PCYT2); EC 2.7.7.14
3. CDP-Ethanolamine + DG(22:6(4Z,7Z,10Z,13Z,16Z,19Z)/22:1(13Z)/0:0) => Cytidine monophosphate + PE(22:6(4Z,7Z,10Z,13Z,16Z,19Z)/22:1(13Z)); catalysed by Choline/ethanolaminephosphotransferase 1 (CEPT1)
4. PE(22:6(4Z,7Z,10Z,13Z,16Z,19Z)/22:1(13Z)) + S-Adenosylmethionine => S-Adenosylhomocysteine + PE-NMe(22:6(4Z,7Z,10Z,13Z,16Z,19Z)/22:1(13Z)); catalysed by Phosphatidylethanolamine N-methyltransferase (PEMT)
5. PE-NMe(22:6(4Z,7Z,10Z,13Z,16Z,19Z)/22:1(13Z)) + S-Adenosylmethionine => S-Adenosylhomocysteine + PE-NMe2(22:6(4Z,7Z,10Z,13Z,16Z,19Z)/22:1(13Z)); catalysed by Phosphatidylethanolamine N-methyltransferase (PEMT); EC 2.1.1.71
6. PE-NMe2(22:6(4Z,7Z,10Z,13Z,16Z,19Z)/22:1(13Z)) + S-Adenosylmethionine => S-Adenosylhomocysteine + PC(22:6(4Z,7Z,10Z,13Z,16Z,19Z)/22:1(13Z)); catalysed by Phosphatidylethanolamine N-methyltransferase (PEMT); EC 2.1.1.71
7. PS(22:6(4Z,7Z,10Z,13Z,16Z,19Z)/22:1(13Z)) => Carbon dioxide + PE(22:6(4Z,7Z,10Z,13Z,16Z,19Z)/22:1(13Z)); catalysed by Phosphatidylserine decarboxylase proenzyme (PISD)
8. Choline + Adenosine triphosphate => Adenosine diphosphate + Phosphorylcholine; catalysed by Choline kinase alpha (CHKA)
9. Cytidine triphosphate + Phosphorylcholine => CDP-Choline + Pyrophosphate; catalysed by Choline-phosphate cytidylyltransferase A (PCYT1A); EC 2.7.7.15
10. CDP-Choline + DG(22:6(4Z,7Z,10Z,13Z,16Z,19Z)/22:1(13Z)/0:0) => Cytidine monophosphate + PC(22:6(4Z,7Z,10Z,13Z,16Z,19Z)/22:1(13Z)) + Hydrogen Ion; catalysed by Choline/ethanolaminephosphotransferase 1 (CEPT1)

Proteins:
Phosphatidylethanolamine N-methyltransferase (PEMT, Q9UBM1); Phosphatidylserine decarboxylase proenzyme (PISD, Q9UG56); Ethanolamine-phosphate cytidylyltransferase (PCYT2, Q99447); Choline/ethanolaminephosphotransferase 1 (CEPT1, Q9Y6K0); Choline kinase alpha (CHKA, P35790); Choline-phosphate cytidylyltransferase A (PCYT1A, P49585)

Metabolites:
Adenosine diphosphate; Adenosine triphosphate; CDP-Choline; CDP-Ethanolamine; Carbon dioxide; Choline; Cytidine monophosphate; Cytidine triphosphate; DG(22:6(4Z,7Z,10Z,13Z,16Z,19Z)/22:1(13Z)/0:0); Ethanolamine; Hydrogen Ion; O-Phosphoethanolamine; PC(22:6(4Z,7Z,10Z,13Z,16Z,19Z)/22:1(13Z)); PE(22:6(4Z,7Z,10Z,13Z,16Z,19Z)/22:1(13Z)); PE-NMe(22:6(4Z,7Z,10Z,13Z,16Z,19Z)/22:1(13Z)); PE-NMe2(22:6(4Z,7Z,10Z,13Z,16Z,19Z)/22:1(13Z)); PS(22:6(4Z,7Z,10Z,13Z,16Z,19Z)/22:1(13Z)); Phosphorylcholine; Pyrophosphate; S-Adenosylhomocysteine; S-Adenosylmethionine

References:
PMID 19915674, PMID 22791820, PMID 10893425, PMID 24387990, PMID 24387991, PMID 7918629, PMID 9083101, PMID 14702039